AGORA2 Escherichia coli 07798: Sphingolipid metabolism
Organism: Escherichia coli 07798
13 reactions and 7 genes.

1. N-Acetyl-D-galactosaminyl-(N-acetylneuraminyl)-D-galactosyl-D-glucosylceramide Hydrolase
   N-Acetyl-D-galactosaminyl-1,4-beta-N-acetylneuraminyl-2,3-alpha-D- galactosyl-1,4-beta-D-glucosylceramide + Water ⇌ N-acetylneuraminate + GA2  (cytosol)
   Genes: WP_000871487.1

2. (N-Acetylneuraminyl)-D-galactosyl-D-glucosylceramide hydrolase
   beta-D-Galactosyl-1,4-beta-D-glucosylceramide + N-acetylneuraminate ⇌ alpha-N-acetylneuraminosyl-(2->3)-beta-D-galactosyl-(1->4)-beta-D-glucosylceramide(1-) + Water  (cytosol)
   Genes: WP_000871487.1

3. beta-D-Galactosyl-1,4-beta-D-glucosylceramide galactohydrolase
   beta-D-Galactosyl-1,4-beta-D-glucosylceramide + Water ⇌ D-Galactose + D-glucosyl-N-acylsphingosine  (cytosol)
   Genes: BE42_RS20560

4. beta-D-Galactosyl-1,4-beta-D-glucosylceramide galactohydrolase
   beta-D-Galactosyl-1,4-beta-D-glucosylceramide + Water ⇌ beta D-Galactose + D-glucosyl-N-acylsphingosine  (cytosol)
   Genes: BE42_RS20560

5. Phosphatidate Phosphatase, EC 3.1.3.4
   ceramide 1-phosphate(2-) + Water → N-acylsphingosine + hydrogenphosphate  (cytosol)
   Genes: WP_001298457.1

6. Sphingomyelin Synthase (Homo Sapiens)
   N-acylsphingosine + Phosphatidylcholine → diglyceride + sphingomyelin betaine  (cytosol)
   Genes: WP_000461633.1

7. Sphingomyelin Phosphodiesterase, EC 3.1.4.12
   Water + sphingomyelin betaine → choline phosphate(1-) + N-acylsphingosine + proton  (cytosol)
   Genes: BE42_RS00740

8. S-Adenosyl-L-Methionine:Phosphodimethylethanolamine N-Methyltransferase, EC 2.1.1.103
   Phosphodimethylethanolamine + S-Adenosyl-L-methionine ⇌ S-Adenosyl-L-homocysteine + choline phosphate(1-)  (cytosol)
   Genes: WP_000139096.1

9. S-Adenosyl-L-Methionine:Methylethanolamine Phosphate N-Methyltransferase, EC 2.1.1.103
   N-methylethanolaminium phosphate(1-) + S-Adenosyl-L-methionine ⇌ Phosphodimethylethanolamine + S-Adenosyl-L-homocysteine + 2 proton  (cytosol)
   Genes: WP_000139096.1

10. Phosphatidate Phosphatase, EC 3.1.3.4
   Water + sphingosine 1-phosphate(1-) → hydrogenphosphate + sphingosine(1+)  (cytosol)
   Genes: WP_001298457.1

11. Sialidase, Cytosol (Neu2)
   N-acetylneuraminosyl-D-galactosyl-N-acetyl-D-galactosaminyl-(N-acetylneuraminosyl)-D-galactosyl-D-glucosylceramide dianion + Water → N-acetylneuraminate + ganglioside GM1  (cytosol)
   Genes: WP_000871487.1

12. Serine C-Palmitoyltransferase, EC 2.3.1.50
   proton + Palmitoyl-CoA (n-C16:0CoA) + L-serine → (2S)-1-hydroxy-3-oxooctadecan-2-aminium + Carbon dioxide + Coenzyme A  (cytosol)
   Genes: WP_000184874.1

13. 3-Sn-Phosphatidate Phosphohydrolase Sphingolipid Metabolism, EC 3.1.3.4
   Water + (2S,3R)-2-azaniumyl-3-hydroxyoctadecyl phosphate → hydrogenphosphate + sphinganine(1+)  (cytosol)
   Genes: WP_001298457.1

Genes: WP_000871487.1, BE42_RS20560, WP_001298457.1, BE42_RS00740, WP_000184874.1, WP_000461633.1, WP_000139096.1